One subsystem of AGORA2 Escherichia coli DEC6D, a genome-scale metabolic model of Escherichia coli DEC6D, version 2.01: 18 reactions and 31 genes.

1. 3, 4-Dihydroxyphenylethyleneglycol:NAD+ Oxidoreductase, EC 1.1.1.1
   3,4-Dihydroxymandelaldehyde + H+ + NADH ⇌ 3,4-Dihydroxyphenylethyleneglycol + NAD+  (cytosol)
   Genes: BC03_RS14490 or WP_001058802.1 or BC03_RS19935 or BC03_RS15560 or WP_001423293.1 or BC03_RS03815 or WP_000741518.1 or BC03_RS00495

2. 3-Hydroxyphenylacetate,NADH:oxygen oxidoreductase (3-hydroxylating), EC 1.14.13.3
   3-Hydroxyphenylacetate + H+ + NADH + O2 → (3,4-dihydroxyphenyl)acetate + H2O + NAD+  (cytosol)
   Genes: BC03_RS00095 or WP_001175460.1

3. 3,4-dihydroxyphenylacetate 2,3-dioxygenase, EC 1.13.11.15
   (3,4-dihydroxyphenyl)acetate + O2 → 5-Carboxymethyl-2-hydroxymuconate semialdehyde + H+  (cytosol)
   Genes: (BC03_RS00065 or WP_000516990.1) or (WP_000516990.1 or BC03_RS00065)

4. 4 carboxy 2 hydroxymuconate 6 semialdehyde dehydrogenase, EC 1.1.1.312
   5-Carboxymethyl-2-hydroxymuconate semialdehyde + H2O + NAD+ → 5-Carboxymethyl-2-hydroxymuconate + 2 H+ + NADH  (cytosol)
   Genes: BC03_RS00060 or WP_000757511.1

5. 5 carboxymethyl 2 hydroxymuconate delta isomerase, EC 5.3.3.10
   5-Carboxymethyl-2-hydroxymuconate ⇌ 5-Carboxy-2-oxohept-3-enedioate  (cytosol)
   Genes: BC03_RS00070

6. 4-hydroxyphenylacetate,nadh[c]:oxygen oxidoreductase (3-hydroxylating), EC 1.14.13.3
   4-hydroxyphenylacetate + H+ + NADH + O2 → (3,4-dihydroxyphenyl)acetate + H2O + NAD+  (cytosol)
   Genes: BC03_RS00095 or WP_001175460.1

7. Dopachrome Tautomerase, EC 5.3.3.12
   L-dopachromate ⇌ 5,6-dihydroxyindole-2-carboxylate  (cytosol)
   Genes: WP_032169700.1

8. Arogenate dehydrogenase (NAD+), EC 1.3.1.43
   L-Arogenate + NAD+ ⇌ CO2 + NADH + L-tyrosine  (cytosol)
   Genes: 868163.3.3152_10_23.peg

9. 2-iminoacetate synthase
   S-Adenosyl-L-methionine + NADPH + L-tyrosine ⇌ 5-Deoxyadenosine + H+ + Iminoglycine + L-methionine + NADP+ + p-Cresol  (cytosol)
   Genes: 868163.3.4675.peg

10. Tyrosine Transaminase, EC 2.6.1.1, 2.6.1.5, 2.6.1.57, 2.6.1.9
   2-Oxoglutarate + L-tyrosine ⇌ 3-(4-hydroxyphenyl)pyruvate + L-glutamate  (cytosol)
   Genes: 868163.3.1166_21.peg or 868163.3.2553_20.peg or 868163.3.4749_16.peg or 868163.3.5072_21.peg

11. 4-Hydroxyphenylpyruvate:Oxygen Oxidoreductase, EC 1.13.11.27
   3-(4-hydroxyphenyl)pyruvate + O2 → CO2 + homogentisate  (cytosol)
   Genes: BC03_RS00755 or BC03_RS00755

12. 3-Maleylpyruvate cis-trans-isomerase
   Maleylpyruvate ⇌ 3-Fumarylpyruvate  (cytosol)
   Genes: WP_000861334.1

13. 2-oxo-hept-3-ene-1,7-dioate hydratase, EC 4.2.1.-
   2-Oxohept-3-ene-1,7-dioate + H2O → 2,4-Dihydroxyhept-2-enedioate  (cytosol)
   Genes: BC03_RS00075 or WP_001316061.1

14. 2,4-dihydroxyhept-2-ene-1,7-dioic acid aldolase, EC 4.1.2.52
   2,4-Dihydroxyhept-2-enedioate → Pyruvate + Succinic semialdehyde  (cytosol)
   Genes: WP_012602910.1 or BC03_RS00080

15. prephenate dehydrogenase, EC 1.3.1.12
   NAD+ + Prephenate → 3-(4-hydroxyphenyl)pyruvate + CO2 + NADH  (cytosol)
   Genes: 868163.3.3152_10_23.peg

16. PrephenateNADP+ oxidoreductase(decarboxylating), EC 1.3.1.13
   NADP+ + Prephenate → 3-(4-hydroxyphenyl)pyruvate + CO2 + NADPH  (cytosol)
   Genes: BC03_RS08595

17. ATP:[protein]-L-tyrosine O-phosphotransferase (receptor-type)
   ATP + H+ + Protein tyrosine ⇌ Protein Tyrosine Phosphate + ADP  (cytosol)
   Genes: WP_001423079.1

18. Tyramine:Oxygen Oxidoreductase (Deaminating) (Flavin-Containing) (Cytosol), EC 1.4.3.21, 1.4.3.4, 1.4.9.2, 1.4.99.4
   H2O + O2 + Tyramine → (4-hydroxyphenyl)acetaldehyde + Hydrogen peroxide + Ammonium  (cytosol)
   Genes: BC03_RS14850

Genes: 868163.3.4675.peg, BC03_RS14490, WP_001058802.1, BC03_RS19935, BC03_RS15560, WP_001423293.1, BC03_RS03815, WP_000741518.1, BC03_RS00495, BC03_RS00755, BC03_RS00095, WP_001175460.1, BC03_RS00060, WP_000757511.1, BC03_RS00070, WP_032169700.1, WP_012602910.1, BC03_RS00080, BC03_RS00065, WP_000516990.1, 868163.3.3152_10_23.peg, WP_000861334.1, BC03_RS00075, WP_001316061.1, BC03_RS08595, WP_001423079.1, BC03_RS14850, 868163.3.1166_21.peg, 868163.3.2553_20.peg, 868163.3.4749_16.peg, 868163.3.5072_21.peg

Subsystem: Tyrosine metabolism